# Metabolic pathways - Pantoea sp. At-9b (part 3 of 11)
KEGG pathway pao01100
Organism: Pantoea sp. At-9b (Prokaryotes > Bacteria > Enterobacteria > Pantoea)
Derived from the reference map by orthology, which does not show that the pathway is active here.

Methionine biosynthesis, aspartate => homoserine => methionine (module M00017, complete in this genome)
Step 8: L-Cystathionine <=> L-Homocysteine. L-Cystathionine + H2O <=> L-Homocysteine + Ammonia + Pyruvate (R01286, EC 4.4.1.13). Catalysed by cysteine-S-conjugate beta-lyase: Pat9b_3362; cysteine-S-conjugate beta-lyase: Pat9b_1756, Pat9b_2323.
Step 9: L-Homocysteine <=> L-Methionine. 5-Methyltetrahydrofolate + L-Homocysteine <=> Tetrahydrofolate + L-Methionine (R00946, EC 2.1.1.13). Catalysed by 5-methyltetrahydrofolate--homocysteine methyltransferase: Pat9b_0232. Alternatively: 5-Methyltetrahydropteroyltri-L-glutamate + L-Homocysteine <=> Tetrahydropteroyltri-L-glutamate + L-Methionine (R04405, EC 2.1.1.14). Catalysed by 5-methyltetrahydropteroyltriglutamate--homocysteine methyltransferase: Pat9b_0177, Pat9b_4141, Pat9b_4453.

Pimeloyl-ACP biosynthesis, BioC-BioH pathway, malonyl-ACP => pimeloyl-ACP (module M00572, complete in this genome)
Step 1: Malonyl-[acyl-carrier protein] <=> Malonyl-[acp] methyl ester. S-Adenosyl-L-methionine + Malonyl-[acyl-carrier protein] <=> S-Adenosyl-L-homocysteine + Malonyl-[acp] methyl ester (R09543, EC 2.1.1.197). Catalysed by malonyl-CoA O-methyltransferase: Pat9b_1163.
Step 2: Malonyl-[acp] methyl ester <=> 3-Ketoglutaryl-[acp] methyl ester. Malonyl-[acp] methyl ester + Malonyl-[acyl-carrier protein] <=> 3-Ketoglutaryl-[acp] methyl ester + CO2 + Acyl-carrier protein (R10115, EC 2.3.1.179, 2.3.1.41). Catalysed by 3-oxoacyl-[acyl-carrier-protein] synthase I: Pat9b_2776; 3-oxoacyl-[acyl-carrier-protein] synthase II: Pat9b_1484, Pat9b_5881.
Step 3: 3-Ketoglutaryl-[acp] methyl ester <=> 3-Hydroxyglutaryl-[acp] methyl ester. 3-Ketoglutaryl-[acp] methyl ester + NADPH + H+ <=> 3-Hydroxyglutaryl-[acp] methyl ester + NADP+ (R10116, EC 1.1.1.100). Catalysed by 3-oxoacyl-[acyl-carrier protein] reductase: Pat9b_0515, Pat9b_1482, Pat9b_1568, Pat9b_1700, Pat9b_1844, Pat9b_2945, Pat9b_3484, Pat9b_4658, Pat9b_5550, Pat9b_5632, Pat9b_5633.
Step 4: 3-Hydroxyglutaryl-[acp] methyl ester <=> Enoylglutaryl-[acp] methyl ester. 3-Hydroxyglutaryl-[acp] methyl ester <=> Enoylglutaryl-[acp] methyl ester + H2O (R10117, EC 4.2.1.59). Catalysed by 3-hydroxyacyl-[acyl-carrier-protein] dehydratase: Pat9b_0761, Pat9b_4804.
Step 5: Enoylglutaryl-[acp] methyl ester <=> Glutaryl-[acp] methyl ester. Enoylglutaryl-[acp] methyl ester + NADPH + H+ <=> Glutaryl-[acp] methyl ester + NADP+ (R10118, EC 1.3.1.10). Catalysed by enoyl-[acyl-carrier protein] reductase I: Pat9b_2054.
Step 6: Glutaryl-[acp] methyl ester <=> 3-Ketopimeloyl-[acp] methyl ester. Glutaryl-[acp] methyl ester + Malonyl-[acyl-carrier protein] <=> 3-Ketopimeloyl-[acp] methyl ester + CO2 + Acyl-carrier protein (R10119, EC 2.3.1.179, 2.3.1.41). Catalysed by 3-oxoacyl-[acyl-carrier-protein] synthase I: Pat9b_2776; 3-oxoacyl-[acyl-carrier-protein] synthase II: Pat9b_1484, Pat9b_5881.
Step 7: 3-Ketopimeloyl-[acp] methyl ester <=> 3-Hydroxypimeloyl-[acp] methyl ester. 3-Ketopimeloyl-[acp] methyl ester + NADPH + H+ <=> 3-Hydroxypimeloyl-[acp] methyl ester + NADP+ (R10120, EC 1.1.1.100). Catalysed by 3-oxoacyl-[acyl-carrier protein] reductase: Pat9b_0515, Pat9b_1482, Pat9b_1568, Pat9b_1700, Pat9b_1844, Pat9b_2945, Pat9b_3484, Pat9b_4658, Pat9b_5550, Pat9b_5632, Pat9b_5633.
Step 8: 3-Hydroxypimeloyl-[acp] methyl ester <=> Enoylpimeloyl-[acp] methyl ester. 3-Hydroxypimeloyl-[acp] methyl ester <=> Enoylpimeloyl-[acp] methyl ester + H2O (R10121, EC 4.2.1.59). Catalysed by 3-hydroxyacyl-[acyl-carrier-protein] dehydratase: Pat9b_0761, Pat9b_4804.
Step 9: Enoylpimeloyl-[acp] methyl ester <=> Pimeloyl-[acyl-carrier protein] methyl ester. Enoylpimeloyl-[acp] methyl ester + NADPH + H+ <=> Pimeloyl-[acyl-carrier protein] methyl ester + NADP+ (R10122, EC 1.3.1.10). Catalysed by enoyl-[acyl-carrier protein] reductase I: Pat9b_2054.
Step 10: Pimeloyl-[acyl-carrier protein] methyl ester <=> Pimeloyl-[acyl-carrier protein]. Pimeloyl-[acyl-carrier protein] methyl ester + H2O <=> Pimeloyl-[acyl-carrier protein] + Methanol (R09725, EC 3.1.1.85). Catalysed by pimeloyl-[acyl-carrier protein] methyl ester esterase: Pat9b_3709.

Riboflavin biosynthesis, plants and bacteria, GTP => riboflavin/FMN/FAD (module M00125, complete in this genome)
Step 1: GTP <=> 2,5-Diamino-6-(5-phospho-D-ribosylamino)pyrimidin-4(3H)-one. GTP + 4 H2O <=> Formate + 2,5-Diamino-6-(5-phospho-D-ribosylamino)pyrimidin-4(3H)-one + 2 Orthophosphate (R00425, EC 3.5.4.25). Catalysed by GTP cyclohydrolase II: Pat9b_2073.
Step 2: 2,5-Diamino-6-(5-phospho-D-ribosylamino)pyrimidin-4(3H)-one <=> 5-Amino-6-(5'-phosphoribosylamino)uracil. 2,5-Diamino-6-(5-phospho-D-ribosylamino)pyrimidin-4(3H)-one + H2O <=> 5-Amino-6-(5'-phosphoribosylamino)uracil + Ammonia (R03459, EC 3.5.4.26). Catalysed by diaminohydroxyphosphoribosylaminopyrimidine deaminase / 5-amino-6-(5-phosphoribosylamino)uracil reductase: Pat9b_0917.
Step 3: 5-Amino-6-(5'-phosphoribosylamino)uracil <=> 5-Amino-6-(5'-phospho-D-ribitylamino)uracil. 5-Amino-6-(5'-phospho-D-ribitylamino)uracil + NADP+ <=> 5-Amino-6-(5'-phosphoribosylamino)uracil + NADPH + H+ (R03458, EC 1.1.1.193). Catalysed by diaminohydroxyphosphoribosylaminopyrimidine deaminase / 5-amino-6-(5-phosphoribosylamino)uracil reductase: Pat9b_0917.
Step 4: 5-Amino-6-(5'-phospho-D-ribitylamino)uracil <=> 5-Amino-6-(1-D-ribitylamino)uracil. 5-Amino-6-(5'-phospho-D-ribitylamino)uracil + H2O <=> 5-Amino-6-(1-D-ribitylamino)uracil + Orthophosphate (R07280, EC 3.1.3.104). Catalysed by FMN hydrolase / 5-amino-6-(5-phospho-D-ribitylamino)uracil phosphatase: Pat9b_1043; FMN hydrolase / 5-amino-6-(5-phospho-D-ribitylamino)uracil phosphatase: Pat9b_0162.
Step 5: New starting compound: D-Ribulose 5-phosphate <=> L-3,4-Dihydroxybutan-2-one 4-phosphate. D-Ribulose 5-phosphate <=> L-3,4-Dihydroxybutan-2-one 4-phosphate + Formate (R07281, EC 4.1.99.12). Catalysed by 3,4-dihydroxy 2-butanone 4-phosphate synthase: Pat9b_3388.
Step 6: 5-Amino-6-(1-D-ribitylamino)uracil + L-3,4-Dihydroxybutan-2-one 4-phosphate <=> 6,7-Dimethyl-8-(D-ribityl)lumazine. 5-Amino-6-(1-D-ribitylamino)uracil + L-3,4-Dihydroxybutan-2-one 4-phosphate <=> 6,7-Dimethyl-8-(D-ribityl)lumazine + 2 H2O + Orthophosphate (R04457, EC 2.5.1.78). Catalysed by 6,7-dimethyl-8-ribityllumazine synthase: Pat9b_0918, Pat9b_4282.
Step 7: 6,7-Dimethyl-8-(D-ribityl)lumazine <=> Riboflavin. 2 6,7-Dimethyl-8-(D-ribityl)lumazine <=> Riboflavin + 5-Amino-6-(1-D-ribitylamino)uracil (R00066, EC 2.5.1.9). Catalysed by riboflavin synthase: Pat9b_1676.
Step 8: Riboflavin <=> FMN. ATP + Riboflavin <=> ADP + FMN (R00549, EC 2.7.1.26). Catalysed by riboflavin kinase / FMN adenylyltransferase: Pat9b_0621.
Step 9: FMN <=> FAD. ATP + FMN <=> Diphosphate + FAD (R00161, EC 2.7.7.2). Catalysed by riboflavin kinase / FMN adenylyltransferase: Pat9b_0621.

Ubiquinone biosynthesis, prokaryotes, chorismate (+ polyprenyl-PP) => ubiquinol (module M00117, complete in this genome)
Step 1: Chorismate <=> 4-Hydroxybenzoate. 4-Hydroxybenzoate + Pyruvate <=> Chorismate (R01302, EC 4.1.3.40). Catalysed by chorismate lyase: Pat9b_0287.
Step 2: 4-Hydroxybenzoate + all-trans-Polyprenyl diphosphate <=> 4-Hydroxy-3-polyprenylbenzoate. all-trans-Polyprenyl diphosphate + 4-Hydroxybenzoate <=> 4-Hydroxy-3-polyprenylbenzoate + Diphosphate (R05000, EC 2.5.1.39). Catalysed by 4-hydroxybenzoate polyprenyltransferase: Pat9b_0288.
Step 3: 4-Hydroxy-3-polyprenylbenzoate <=> 2-Polyprenylphenol. 2-Polyprenylphenol + CO2 <=> 4-Hydroxy-3-polyprenylbenzoate (R04985, EC 4.1.1.98). Catalysed by 4-hydroxy-3-polyprenylbenzoate decarboxylase: Pat9b_0191; flavin prenyltransferase: Pat9b_2426, Pat9b_2754, Pat9b_3258, Pat9b_5259.
Step 4: 2-Polyprenylphenol <=> 2-Polyprenyl-6-hydroxyphenol. 2-Polyprenylphenol + NADPH + H+ + Oxygen <=> 2-Polyprenyl-6-hydroxyphenol + NADP+ + H2O (R08768, EC 1.14.13.240). Catalysed by 2-polyprenylphenol 6-hydroxylase: Pat9b_3186.
Step 5: 2-Polyprenyl-6-hydroxyphenol <=> 2-Polyprenyl-6-methoxyphenol. 2-Polyprenyl-6-hydroxyphenol + S-Adenosyl-L-methionine <=> 2-Polyprenyl-6-methoxyphenol + S-Adenosyl-L-homocysteine (R08769, EC 2.1.1.222). Catalysed by 2-polyprenyl-6-hydroxyphenyl methylase / 3-demethylubiquinone-9 3-methyltransferase: Pat9b_2701.
Step 6: 2-Polyprenyl-6-methoxyphenol <=> 2-Methoxy-6-all-trans-polyprenyl-1,4-benzoquinol. 2-Polyprenyl-6-methoxyphenol + Oxygen <=> 2-Methoxy-6-all-trans-polyprenyl-1,4-benzoquinol + H2O (R12658, EC 1.14.13.-). Catalysed by 2-octaprenyl-6-methoxyphenol hydroxylase: Pat9b_3187.
Step 7: 2-Methoxy-6-all-trans-polyprenyl-1,4-benzoquinol <=> 5-Methoxy-2-methyl-3-(all-trans-polyprenyl)benzene-1,4-diol. S-Adenosyl-L-methionine + 2-Methoxy-6-all-trans-polyprenyl-1,4-benzoquinol <=> S-Adenosyl-L-homocysteine + 5-Methoxy-2-methyl-3-(all-trans-polyprenyl)benzene-1,4-diol (R09737, EC 2.1.1.201). Catalysed by demethylmenaquinone methyltransferase / 2-methoxy-6-polyprenyl-1,4-benzoquinol methylase: Pat9b_0182.
Step 8: 5-Methoxy-2-methyl-3-(all-trans-polyprenyl)benzene-1,4-diol <=> 3-Demethylubiquinol. 5-Methoxy-2-methyl-3-(all-trans-polyprenyl)benzene-1,4-diol + Reduced acceptor + Oxygen <=> 3-Demethylubiquinol + Acceptor + H2O (R12067, EC 1.14.99.60). Catalysed by 3-demethoxyubiquinol 3-hydroxylase: Pat9b_1083.
Step 9: 3-Demethylubiquinol <=> Ubiquinol. S-Adenosyl-L-methionine + 3-Demethylubiquinol <=> S-Adenosyl-L-homocysteine + Ubiquinol (R12657, EC 2.1.1.64). Catalysed by 2-polyprenyl-6-hydroxyphenyl methylase / 3-demethylubiquinone-9 3-methyltransferase: Pat9b_2701.

C5 isoprenoid biosynthesis, non-mevalonate pathway (module M00096, complete in this genome)
Step 1: D-Glyceraldehyde 3-phosphate + Pyruvate <=> 1-Deoxy-D-xylulose 5-phosphate. Pyruvate + D-Glyceraldehyde 3-phosphate <=> 1-Deoxy-D-xylulose 5-phosphate + CO2 (R05636, EC 2.2.1.7). Catalysed by 1-deoxy-D-xylulose-5-phosphate synthase: Pat9b_0923.
Step 2: 1-Deoxy-D-xylulose 5-phosphate <=> 2-C-Methyl-D-erythritol 4-phosphate. 2-C-Methyl-D-erythritol 4-phosphate + NADP+ <=> 1-Deoxy-D-xylulose 5-phosphate + NADPH + H+ (R05688, EC 1.1.1.267). Catalysed by 1-deoxy-D-xylulose-5-phosphate reductoisomerase: Pat9b_0754.
Step 3: 2-C-Methyl-D-erythritol 4-phosphate <=> 4-(Cytidine 5'-diphospho)-2-C-methyl-D-erythritol. 2-C-Methyl-D-erythritol 4-phosphate + CTP <=> 4-(Cytidine 5'-diphospho)-2-C-methyl-D-erythritol + Diphosphate (R05633, EC 2.7.7.60). Catalysed by 2-C-methyl-D-erythritol 4-phosphate cytidylyltransferase: Pat9b_3077.
Step 4: 4-(Cytidine 5'-diphospho)-2-C-methyl-D-erythritol <=> 2-Phospho-4-(cytidine 5'-diphospho)-2-C-methyl-D-erythritol. 4-(Cytidine 5'-diphospho)-2-C-methyl-D-erythritol + ATP <=> 2-Phospho-4-(cytidine 5'-diphospho)-2-C-methyl-D-erythritol + ADP (R05634, EC 2.7.1.148). Catalysed by 4-diphosphocytidyl-2-C-methyl-D-erythritol kinase: Pat9b_2349.
Step 5: 2-Phospho-4-(cytidine 5'-diphospho)-2-C-methyl-D-erythritol <=> 2-C-Methyl-D-erythritol 2,4-cyclodiphosphate. 2-Phospho-4-(cytidine 5'-diphospho)-2-C-methyl-D-erythritol <=> 2-C-Methyl-D-erythritol 2,4-cyclodiphosphate + CMP (R05637, EC 4.6.1.12). Catalysed by 2-C-methyl-D-erythritol 2,4-cyclodiphosphate synthase: Pat9b_3076.
Step 6: 2-C-Methyl-D-erythritol 2,4-cyclodiphosphate <=> 1-Hydroxy-2-methyl-2-butenyl 4-diphosphate. 2-C-Methyl-D-erythritol 2,4-cyclodiphosphate + 2 Reduced ferredoxin <=> 1-Hydroxy-2-methyl-2-butenyl 4-diphosphate + H2O + 2 Oxidized ferredoxin (R08689, EC 1.17.7.1). Catalysed by (E)-4-hydroxy-3-methylbut-2-enyl-diphosphate synthase: Pat9b_2929. Alternatively: 1-Hydroxy-2-methyl-2-butenyl 4-diphosphate + H2O + Oxidized flavodoxin <=> 2-C-Methyl-D-erythritol 2,4-cyclodiphosphate + Reduced flavodoxin (R10859, EC 1.17.7.3). Catalysed by (E)-4-hydroxy-3-methylbut-2-enyl-diphosphate synthase: Pat9b_2929.
Step 7: 1-Hydroxy-2-methyl-2-butenyl 4-diphosphate <=> Isopentenyl diphosphate. 1-Hydroxy-2-methyl-2-butenyl 4-diphosphate + 2 Reduced ferredoxin + 2 H+ <=> Isopentenyl diphosphate + 2 Oxidized ferredoxin + H2O (R05884, EC 1.17.7.4). Catalysed by 4-hydroxy-3-methylbut-2-en-1-yl diphosphate reductase: Pat9b_0625.
Step 8: Isopentenyl diphosphate <=> Dimethylallyl diphosphate (R01123, EC 5.3.3.2). Catalysed by isopentenyl-diphosphate Delta-isomerase: Pat9b_1198.

Deoxyribonucleotide biosynthesis, ADP/GDP/CDP/UDP => dATP/dGTP/dCTP/dUTP (module M00053, complete in this genome)
Step 1: ADP <=> dADP. dADP + Thioredoxin disulfide + H2O <=> Thioredoxin + ADP (R02017, EC 1.17.4.1). Catalysed by ribonucleoside-diphosphate reductase alpha chain: Pat9b_2710, Pat9b_3024; ribonucleoside-diphosphate reductase beta chain: Pat9b_2711, Pat9b_3025.
Step 2: dADP <=> dATP. ATP + dADP <=> ADP + dATP (R01137, EC 2.7.4.6). Catalysed by nucleoside-diphosphate kinase: Pat9b_2933.
Step 3: New starting compound: GDP <=> dGDP. dGDP + Thioredoxin disulfide + H2O <=> GDP + Thioredoxin (R02019, EC 1.17.4.1). Catalysed by ribonucleoside-diphosphate reductase alpha chain: Pat9b_2710, Pat9b_3024; ribonucleoside-diphosphate reductase beta chain: Pat9b_2711, Pat9b_3025.
Step 4: dGDP <=> dGTP. ATP + dGDP <=> ADP + dGTP (R01857, EC 2.7.4.6). Catalysed by nucleoside-diphosphate kinase: Pat9b_2933.
Step 5: New starting compound: CDP <=> dCDP. dCDP + Thioredoxin disulfide + H2O <=> Thioredoxin + CDP (R02024, EC 1.17.4.1). Catalysed by ribonucleoside-diphosphate reductase alpha chain: Pat9b_2710, Pat9b_3024; ribonucleoside-diphosphate reductase beta chain: Pat9b_2711, Pat9b_3025.
Step 6: dCDP <=> dCTP. ATP + dCDP <=> ADP + dCTP (R02326, EC 2.7.4.6). Catalysed by nucleoside-diphosphate kinase: Pat9b_2933.
Step 7: New starting compound: UDP <=> dUDP. dUDP + Thioredoxin disulfide + H2O <=> Thioredoxin + UDP (R02018, EC 1.17.4.1). Catalysed by ribonucleoside-diphosphate reductase alpha chain: Pat9b_2710, Pat9b_3024; ribonucleoside-diphosphate reductase beta chain: Pat9b_2711, Pat9b_3025.
Step 8: dUDP <=> dUTP. ATP + dUDP <=> ADP + dUTP (R02331, EC 2.7.4.6). Catalysed by nucleoside-diphosphate kinase: Pat9b_2933.

Gluconeogenesis, oxaloacetate => fructose-6P (module M00003, complete in this genome)
Step 1: Oxaloacetate <=> Phosphoenolpyruvate. ATP + Oxaloacetate <=> ADP + Phosphoenolpyruvate + CO2 (R00341, EC 4.1.1.49). Catalysed by phosphoenolpyruvate carboxykinase (ATP): Pat9b_3701, Pat9b_5004.
Step 2: Phosphoenolpyruvate <=> 2-Phospho-D-glycerate. Reaction R00658 (Pat9b_3092, Pat9b_4856), as in step 9 of module M00001.
Step 3: 2-Phospho-D-glycerate <=> 3-Phospho-D-glycerate. Reaction R01518 (Pat9b_1147, Pat9b_0603), as in step 8 of module M00001.
Step 4: 3-Phospho-D-glycerate <=> 3-Phospho-D-glyceroyl phosphate. Reaction R01512 (Pat9b_3202), as in step 7 of module M00001.
Step 5: 3-Phospho-D-glyceroyl phosphate <=> D-Glyceraldehyde 3-phosphate. Reaction R01061 (Pat9b_1937, Pat9b_2201), as in step 6 of module M00001.
Step 6: D-Glyceraldehyde 3-phosphate <=> Glycerone phosphate. Reaction R01015 (Pat9b_3875), as in step 5 of module M00001.
Step 7: Glycerone phosphate + D-Glyceraldehyde 3-phosphate <=> D-Fructose 1,6-bisphosphate. Reaction R01068 (Pat9b_1034, Pat9b_1798, Pat9b_2450, Pat9b_3201, Pat9b_3373, Pat9b_3374, Pat9b_2618), as in step 4 of module M00001.
Step 8: D-Fructose 1,6-bisphosphate <=> D-Fructose 6-phosphate. D-Fructose 1,6-bisphosphate + H2O <=> D-Fructose 6-phosphate + Orthophosphate (R00762, EC 3.1.3.11). Catalysed by fructose-1,6-bisphosphatase II: Pat9b_3871; fructose-1,6-bisphosphatase I: Pat9b_3524.

Siroheme biosynthesis, glutamyl-tRNA => siroheme (module M00846, complete in this genome)
Step 1: L-Glutamyl-tRNA(Glu) <=> (S)-4-Amino-5-oxopentanoate. Reaction R04109 (Pat9b_2347), as in step 2 of module M00121.
Step 2: (S)-4-Amino-5-oxopentanoate <=> 5-Aminolevulinate. Reaction R02272 (Pat9b_0736), as in step 3 of module M00121.
Step 3: 5-Aminolevulinate <=> Porphobilinogen. Reaction R00036 (Pat9b_3741), as in step 4 of module M00121.
Step 4: Porphobilinogen <=> Hydroxymethylbilane. Reaction R00084 (Pat9b_0155), as in step 5 of module M00121.
Step 5: Hydroxymethylbilane <=> Uroporphyrinogen III. Reaction R03165 (Pat9b_0154), as in step 6 of module M00121.
Step 6: Uroporphyrinogen III <=> Precorrin 2. 2 S-Adenosyl-L-methionine + Uroporphyrinogen III <=> 2 S-Adenosyl-L-homocysteine + Precorrin 2 (R03194, EC 2.1.1.107). Catalysed by uroporphyrin-III C-methyltransferase / precorrin-2 dehydrogenase / sirohydrochlorin ferrochelatase: Pat9b_3083, Pat9b_3682; uroporphyrin-III C-methyltransferase: Pat9b_0153.
Step 7: Precorrin 2 <=> Sirohydrochlorin. Precorrin 2 + NAD+ <=> Sirohydrochlorin + NADH + H+ (R03947, EC 1.3.1.76). Catalysed by uroporphyrin-III C-methyltransferase / precorrin-2 dehydrogenase / sirohydrochlorin ferrochelatase: Pat9b_3083, Pat9b_3682.
Step 8: Sirohydrochlorin <=> Siroheme. Siroheme + 2 H+ <=> Fe2+ + Sirohydrochlorin (R02864, EC 4.99.1.4). Catalysed by uroporphyrin-III C-methyltransferase / precorrin-2 dehydrogenase / sirohydrochlorin ferrochelatase: Pat9b_3083, Pat9b_3682.

Ubiquinone biosynthesis, O2-independent, prokaryotes, chorismate (+ polyprenyl-PP) => ubiquinol (module M00989, complete in this genome)
Step 1: Chorismate <=> 4-Hydroxybenzoate. Reaction R01302 (Pat9b_0287), as in step 1 of module M00117.
Step 2: 4-Hydroxybenzoate + all-trans-Polyprenyl diphosphate <=> 4-Hydroxy-3-polyprenylbenzoate. Reaction R05000 (Pat9b_0288), as in step 2 of module M00117.
Step 3: 4-Hydroxy-3-polyprenylbenzoate <=> 2-Polyprenylphenol. Reaction R04985 (Pat9b_0191, Pat9b_2426, Pat9b_2754, Pat9b_3258, Pat9b_5259), as in step 3 of module M00117.
Step 4: 2-Polyprenylphenol <=> 2-Polyprenyl-6-hydroxyphenol. 2-Polyprenylphenol + Prephenate + Acceptor <=> 2-Polyprenyl-6-hydroxyphenol + Phenylpyruvate + CO2 + Reduced acceptor (R13439, EC 1.97.1.15). Catalysed by 2-(all-trans-polyprenyl)phenol 6-hydroxylase (prephenate) UbiU: Pat9b_0519; 2-(all-trans-polyprenyl)phenol 6-hydroxylase (prephenate) UbiV: Pat9b_0518.
Step 5: 2-Polyprenyl-6-hydroxyphenol <=> 2-Polyprenyl-6-methoxyphenol. Reaction R08769 (Pat9b_2701), as in step 5 of module M00117.
Step 6: 2-Polyprenyl-6-methoxyphenol <=> 2-Methoxy-6-all-trans-polyprenyl-1,4-benzoquinol. 2-Polyprenyl-6-methoxyphenol + Prephenate + Acceptor <=> 2-Methoxy-6-all-trans-polyprenyl-1,4-benzoquinol + Phenylpyruvate + CO2 + Reduced acceptor (R13440, EC 1.97.1.15). Catalysed by 2-(all-trans-polyprenyl)phenol 6-hydroxylase (prephenate) UbiU: Pat9b_0519; 2-(all-trans-polyprenyl)phenol 6-hydroxylase (prephenate) UbiV: Pat9b_0518.
Step 7: 2-Methoxy-6-all-trans-polyprenyl-1,4-benzoquinol <=> 5-Methoxy-2-methyl-3-(all-trans-polyprenyl)benzene-1,4-diol. Reaction R09737 (Pat9b_0182), as in step 7 of module M00117.
Step 8: 5-Methoxy-2-methyl-3-(all-trans-polyprenyl)benzene-1,4-diol <=> 3-Demethylubiquinol. 5-Methoxy-2-methyl-3-(all-trans-polyprenyl)benzene-1,4-diol + Prephenate + Acceptor <=> 3-Demethylubiquinol + Phenylpyruvate + CO2 + Reduced acceptor (R13441, EC 1.97.1.15). Catalysed by 2-(all-trans-polyprenyl)phenol 6-hydroxylase (prephenate) UbiU: Pat9b_0519; 2-(all-trans-polyprenyl)phenol 6-hydroxylase (prephenate) UbiV: Pat9b_0518.
Step 9: 3-Demethylubiquinol <=> Ubiquinol. Reaction R12657 (Pat9b_2701), as in step 9 of module M00117.

PreQ1 biosynthesis, GTP => 7-Aminomethyl-7-deazaguanine (module M00988, complete in this genome)
Step 1: GTP <=> Formamidopyrimidine nucleoside triphosphate. Reaction R00428 (Pat9b_2641), as in step 1 of module M00126.
Step 2: Formamidopyrimidine nucleoside triphosphate <=> 2,5-Diaminopyrimidine nucleoside triphosphate. Reaction R05046 (Pat9b_2641), as in step 2 of module M00126.
Step 3: 2,5-Diaminopyrimidine nucleoside triphosphate <=> 2,5-Diamino-6-(5'-triphosphoryl-3',4'-trihydroxy-2'-oxopentyl)-amino-4-oxopyrimidine. Reaction R05048 (Pat9b_2641), as in step 3 of module M00126.
Step 4: 2,5-Diamino-6-(5'-triphosphoryl-3',4'-trihydroxy-2'-oxopentyl)-amino-4-oxopyrimidine <=> 7,8-Dihydroneopterin 3'-triphosphate. Reaction R04639 (Pat9b_2641), as in step 4 of module M00126.
Step 5: 7,8-Dihydroneopterin 3'-triphosphate <=> 6-Carboxy-5,6,7,8-tetrahydropterin. 7,8-Dihydroneopterin 3'-triphosphate + H2O <=> 6-Carboxy-5,6,7,8-tetrahydropterin + Acetaldehyde + Triphosphate (R09959, EC 4.1.2.50). Catalysed by 6-pyruvoyltetrahydropterin/6-carboxytetrahydropterin synthase: Pat9b_3089.
Step 6: 6-Carboxy-5,6,7,8-tetrahydropterin <=> 7-Carboxy-7-carbaguanine. 6-Carboxy-5,6,7,8-tetrahydropterin <=> 7-Carboxy-7-carbaguanine + Ammonia (R10002, EC 4.3.99.3). Catalysed by 7-carboxy-7-deazaguanine synthase: Pat9b_3091.
Step 7: 7-Carboxy-7-carbaguanine <=> 7-Cyano-7-carbaguanine. 2 ATP + Ammonia + 7-Carboxy-7-carbaguanine <=> 2 AMP + 2 Diphosphate + 7-Cyano-7-carbaguanine (R09978, EC 6.3.4.20). Catalysed by 7-cyano-7-deazaguanine synthase: Pat9b_0950.
Step 8: 7-Cyano-7-carbaguanine <=> 7-Aminomethyl-7-carbaguanine. 7-Aminomethyl-7-carbaguanine + 2 NADP+ <=> 7-Cyano-7-carbaguanine + 2 NADPH + 2 H+ (R07605, EC 1.7.1.13). Catalysed by 7-cyano-7-deazaguanine reductase: Pat9b_3109, Pat9b_3310.

Shikimate pathway, phosphoenolpyruvate + erythrose-4P => chorismate (module M00022, complete in this genome)
Step 1: Phosphoenolpyruvate + D-Erythrose 4-phosphate <=> 2-Dehydro-3-deoxy-D-arabino-heptonate 7-phosphate. Phosphoenolpyruvate + D-Erythrose 4-phosphate + H2O <=> 2-Dehydro-3-deoxy-D-arabino-heptonate 7-phosphate + Orthophosphate (R01826, EC 2.5.1.54). Catalysed by 3-deoxy-7-phosphoheptulonate synthase: Pat9b_1146, Pat9b_1658, Pat9b_3048.
Step 2: 2-Dehydro-3-deoxy-D-arabino-heptonate 7-phosphate <=> 3-Dehydroquinate. 2-Dehydro-3-deoxy-D-arabino-heptonate 7-phosphate <=> 3-Dehydroquinate + Orthophosphate (R03083, EC 4.2.3.4). Catalysed by 3-dehydroquinate synthase: Pat9b_3688.
Step 3: 3-Dehydroquinate <=> 3-Dehydroshikimate. 3-Dehydroquinate <=> 3-Dehydroshikimate + H2O (R03084, EC 4.2.1.10). Catalysed by 3-dehydroquinate dehydratase I: Pat9b_2423; 3-dehydroquinate dehydratase II: Pat9b_3589.
Step 4: 3-Dehydroshikimate <=> Shikimate. Shikimate + NADP+ <=> 3-Dehydroshikimate + NADPH + H+ (R02413, EC 1.1.1.25). Catalysed by shikimate dehydrogenase: Pat9b_3603, Pat9b_4384.
Step 5: Shikimate <=> Shikimate 3-phosphate. ATP + Shikimate <=> ADP + Shikimate 3-phosphate (R02412, EC 2.7.1.71). Catalysed by shikimate kinase: Pat9b_0879, Pat9b_3689.
Step 6: Shikimate 3-phosphate <=> 5-O-(1-Carboxyvinyl)-3-phosphoshikimate. Phosphoenolpyruvate + Shikimate 3-phosphate <=> Orthophosphate + 5-O-(1-Carboxyvinyl)-3-phosphoshikimate (R03460, EC 2.5.1.19). Catalysed by 3-phosphoshikimate 1-carboxyvinyltransferase: Pat9b_1327.
Step 7: 5-O-(1-Carboxyvinyl)-3-phosphoshikimate <=> Chorismate. 5-O-(1-Carboxyvinyl)-3-phosphoshikimate <=> Chorismate + Orthophosphate (R01714, EC 4.2.3.5). Catalysed by chorismate synthase: Pat9b_2782.

Pyridoxal phosphate biosynthesis, erythrose-4P => pyridoxal-P (module M00124, complete in this genome)
Step 1: D-Erythrose 4-phosphate <=> 4-Phospho-D-erythronate. D-Erythrose 4-phosphate + NAD+ + H2O <=> 4-Phospho-D-erythronate + NADH + H+ (R01825, EC 1.2.1.72). Catalysed by D-erythrose 4-phosphate dehydrogenase: Pat9b_3203.
Step 2: 4-Phospho-D-erythronate <=> 2-Oxo-3-hydroxy-4-phosphobutanoate. 4-Phospho-D-erythronate + NAD+ <=> 2-Oxo-3-hydroxy-4-phosphobutanoate + NADH + H+ (R04210, EC 1.1.1.290). Catalysed by erythronate-4-phosphate dehydrogenase: Pat9b_2764.
Step 3: 2-Oxo-3-hydroxy-4-phosphobutanoate <=> O-Phospho-4-hydroxy-L-threonine. O-Phospho-4-hydroxy-L-threonine + 2-Oxoglutarate <=> 2-Oxo-3-hydroxy-4-phosphobutanoate + L-Glutamate (R05085, EC 2.6.1.52). Catalysed by phosphoserine aminotransferase: Pat9b_1326.
Step 4: O-Phospho-4-hydroxy-L-threonine <=> 2-Amino-3-oxo-4-phosphonooxybutyrate. O-Phospho-4-hydroxy-L-threonine + NAD+ <=> 2-Amino-3-oxo-4-phosphonooxybutyrate + NADH + H+ (R05681, EC 1.1.1.262). Catalysed by 4-hydroxythreonine-4-phosphate dehydrogenase: Pat9b_0634.
Step 5: 2-Amino-3-oxo-4-phosphonooxybutyrate <=> 3-Amino-2-oxopropyl phosphate. 2-Amino-3-oxo-4-phosphonooxybutyrate <=> 3-Amino-2-oxopropyl phosphate + CO2 (R07406, EC 1.1.1.262). Catalysed by 4-hydroxythreonine-4-phosphate dehydrogenase: Pat9b_0634.
Step 6: 3-Amino-2-oxopropyl phosphate <=> Pyridoxine phosphate. 3-Amino-2-oxopropyl phosphate + 1-Deoxy-D-xylulose 5-phosphate <=> Pyridoxine phosphate + Orthophosphate + 2 H2O (R05838, EC 2.6.99.2). Catalysed by pyridoxine 5-phosphate synthase: Pat9b_2970.
Step 7: Pyridoxine phosphate <=> Pyridoxal phosphate. Pyridoxine phosphate + Oxygen <=> Hydrogen peroxide + Pyridoxal phosphate (R00278, EC 1.4.3.5). Catalysed by pyridoxamine 5'-phosphate oxidase: Pat9b_1718.

UDP-MurNAc biosynthesis, Fru-6P => UDP-MurNAc (module M00995, complete in this genome)
Step 1: D-Fructose 6-phosphate <=> D-Glucosamine 6-phosphate. L-Glutamine + D-Fructose 6-phosphate <=> L-Glutamate + D-Glucosamine 6-phosphate (R00768, EC 2.6.1.16). Catalysed by glutamine---fructose-6-phosphate transaminase (isomerizing): Pat9b_3983.
Step 2: D-Glucosamine 6-phosphate <=> alpha-D-Glucosamine 1-phosphate. alpha-D-Glucosamine 1-phosphate <=> D-Glucosamine 6-phosphate (R02060, EC 5.4.2.10). Catalysed by phosphoglucosamine mutase: Pat9b_0504.
Step 3: alpha-D-Glucosamine 1-phosphate <=> N-Acetyl-alpha-D-glucosamine 1-phosphate. Acetyl-CoA + alpha-D-Glucosamine 1-phosphate <=> CoA + N-Acetyl-alpha-D-glucosamine 1-phosphate (R05332, EC 2.3.1.157). Catalysed by bifunctional UDP-N-acetylglucosamine pyrophosphorylase / glucosamine-1-phosphate N-acetyltransferase: Pat9b_3982.
Step 4: N-Acetyl-alpha-D-glucosamine 1-phosphate <=> UDP-N-acetyl-alpha-D-glucosamine. UTP + N-Acetyl-alpha-D-glucosamine 1-phosphate <=> Diphosphate + UDP-N-acetyl-alpha-D-glucosamine (R00416, EC 2.7.7.23). Catalysed by bifunctional UDP-N-acetylglucosamine pyrophosphorylase / glucosamine-1-phosphate N-acetyltransferase: Pat9b_3982.
Step 5: UDP-N-acetyl-alpha-D-glucosamine <=> UDP-N-acetyl-3-(1-carboxyvinyl)-D-glucosamine. Phosphoenolpyruvate + UDP-N-acetyl-alpha-D-glucosamine <=> UDP-N-acetyl-3-(1-carboxyvinyl)-D-glucosamine + Orthophosphate (R00660, EC 2.5.1.7). Catalysed by UDP-N-acetylglucosamine 1-carboxyvinyltransferase: Pat9b_0475.
Step 6: UDP-N-acetyl-3-(1-carboxyvinyl)-D-glucosamine <=> UDP-N-acetylmuramate. UDP-N-acetylmuramate + NAD+ <=> UDP-N-acetyl-3-(1-carboxyvinyl)-D-glucosamine + NADH + H+ (R03191, EC 1.3.1.98). Catalysed by UDP-N-acetylmuramate dehydrogenase: Pat9b_0199. Alternatively: UDP-N-acetylmuramate + NADP+ <=> UDP-N-acetyl-3-(1-carboxyvinyl)-D-glucosamine + NADPH + H+ (R03192, EC 1.3.1.98). Catalysed by UDP-N-acetylmuramate dehydrogenase: Pat9b_0199.

Tryptophan biosynthesis, chorismate => tryptophan (module M00023, complete in this genome)
Step 1: Chorismate <=> Anthranilate. Chorismate + Ammonia <=> Anthranilate + Pyruvate + H2O (R00985, EC 4.1.3.27). Catalysed by anthranilate synthase component I: Pat9b_2086; anthranilate synthase component II: Pat9b_2087. Alternatively: Chorismate + L-Glutamine <=> Anthranilate + Pyruvate + L-Glutamate (R00986, EC 4.1.3.27). Catalysed by anthranilate synthase component I: Pat9b_2086; anthranilate synthase component II: Pat9b_2087.
Step 2: Anthranilate <=> N-(5-Phospho-D-ribosyl)anthranilate. N-(5-Phospho-D-ribosyl)anthranilate + Diphosphate <=> Anthranilate + 5-Phospho-alpha-D-ribose 1-diphosphate (R01073, EC 2.4.2.18). Catalysed by anthranilate phosphoribosyltransferase: Pat9b_2088.
Step 3: N-(5-Phospho-D-ribosyl)anthranilate <=> 1-(2-Carboxyphenylamino)-1-deoxy-D-ribulose 5-phosphate (R03509, EC 5.3.1.24). Catalysed by indole-3-glycerol phosphate synthase / phosphoribosylanthranilate isomerase: Pat9b_2089.
